One subsystem of Lactobacillus plantarum strain RI-147 (Tjmoutinho/Lactobacillus), a genome-scale metabolic model of Lactiplantibacillus plantarum: 4 reactions and 6 genes.
The model file names no subsystems; reactions are grouped by the subsystem or pathway that their identifiers have in BiGG, VMH, KEGG or MetaCyc, so a group may be only a fragment of its pathway.

- Palmitoyl-CoA + Retinol <-> CoA + Retinol palmitate in the cytosol. Palmitoyl-CoA:retinol O-acyltransferase (EC 2.3.1.76), encoded by 1590_._379_._peg_._2344.
- Retinol + Acyl-CoA <-> CoA + H+ + Retinyl ester in the cytosol. Acyl-CoA:retinol O-acyltransferase (EC 2.3.1.76), encoded by 1590_._379_._peg_._2344.
- NAD + Retinol <-> NADH + H+ + Retinal in the cytosol. Retinol:NAD+ oxidoreductase (EC 1.1.1.1, 1.1.1.105), encoded by 1590_._379_._peg_._1280 or 1590_._379_._peg_._1608 or 1590_._379_._peg_._398 or 1590_._379_._peg_._435 or 1590_._379_._peg_._962.
- Palmitoyl-CoA + 11-cis-Retinol <-> CoA + 11-cis-Retinyl palmitate in the cytosol. Palmitoyl-CoA:retinol O-acyltransferase (EC 2.3.1.76), encoded by 1590_._379_._peg_._2344.

Genes: 1590_._379_._peg_._2344, 1590_._379_._peg_._1280, 1590_._379_._peg_._1608, 1590_._379_._peg_._398, 1590_._379_._peg_._435, 1590_._379_._peg_._962

Subsystem: Retinol metabolism